acMicro-1_SEED_model (celawson87/reverseEcology): Fatty Acid Degradation
Organism: an organism or community that the file does not name
3 reactions and 2 genes.
The model file names no subsystems; reactions are grouped by the subsystem or pathway that their identifiers have in BiGG, VMH, KEGG or MetaCyc, so a group may be only a fragment of its pathway.

reaction | equation | compartment | EC | gene rule | PMID
(S)-3-Hydroxybutanoyl-CoA 3-epimerase | (S)-3-Hydroxybutyryl-CoA <-> (R)-3-Hydroxybutanoyl-CoA | cytosol_0 | 5.1.2.3 | acMicro-1_CDS_1159 or acMicro-1_CDS_1579 | -
(S)-3-Hydroxybutanoyl-CoA:NAD+ oxidoreductase | (S)-3-Hydroxybutyryl-CoA + NAD <-> H+ + NADH + Acetoacetyl-CoA | cytosol_0 | 1.1.1.35 | unknown gene and (acMicro-1_CDS_1159 or acMicro-1_CDS_1579) | -
(S)-3-Hydroxybutanoyl-CoA hydro-lyase | (S)-3-Hydroxybutyryl-CoA <-> Crotonyl-CoA + H2O | cytosol_0 | 4.2.1.17 | acMicro-1_CDS_1159 or acMicro-1_CDS_1579 | -

Genes: acMicro-1_CDS_1159, acMicro-1_CDS_1579